Pathway: Fatty acid metabolism - Arcticibacterium luteifluviistationis
KEGG pathway als01212
Organism: Arcticibacterium luteifluviistationis (Prokaryotes > Bacteria > Bacteroidota > Arcticibacterium)
The steps and any description are KEGG's general ones. This genome's genes are matched to them by orthology.
Class: Pathway map

Fatty acid biosynthesis, elongation (module M00083, complete in this genome):
Step 1: Acetyl-[acyl-carrier protein] + Malonyl-[acyl-carrier protein] => Acetoacetyl-[acp]. Acetyl-[acyl-carrier protein] + Malonyl-[acyl-carrier protein] <=> Acetoacetyl-[acp] + CO2 + Acyl-carrier protein (R04355, EC 2.3.1.179, 2.3.1.41). Catalysed by 3-oxoacyl-[acyl-carrier-protein] synthase I: DJ013_13725, DJ013_13750; 3-oxoacyl-[acyl-carrier-protein] synthase II: DJ013_13710, fabF (DJ013_15280).
Step 2: Acetoacetyl-[acp] => (3R)-3-Hydroxybutanoyl-[acyl-carrier protein]. (3R)-3-Hydroxybutanoyl-[acyl-carrier protein] + NADP+ <=> Acetoacetyl-[acp] + NADPH + H+ (R04533, EC 1.1.1.100). Catalysed by 3-oxoacyl-[acyl-carrier protein] reductase: fabG (DJ013_01110), DJ013_04235, DJ013_07255, DJ013_09510, DJ013_13760, fabG (DJ013_17085), DJ013_20480, DJ013_20525.
Step 3: (3R)-3-Hydroxybutanoyl-[acyl-carrier protein] => But-2-enoyl-[acyl-carrier protein]. (3R)-3-Hydroxybutanoyl-[acyl-carrier protein] <=> But-2-enoyl-[acyl-carrier protein] + H2O (R04428, EC 4.2.1.59). Catalysed by 3-hydroxyacyl-[acyl-carrier-protein] dehydratase: DJ013_13685; UDP-3-O-[3-hydroxymyristoyl] N-acetylglucosamine deacetylase / 3-hydroxyacyl-[acyl-carrier-protein] dehydratase: DJ013_09825.
Step 4: But-2-enoyl-[acyl-carrier protein] => Butyryl-[acp]. Butyryl-[acp] + NAD+ <=> But-2-enoyl-[acyl-carrier protein] + NADH + H+ (R04429, EC 1.3.1.9). Catalysed by enoyl-[acyl-carrier protein] reductase I: DJ013_17635; enoyl-[acyl-carrier protein] reductase / trans-2-enoyl-CoA reductase (NAD+): DJ013_04570. Alternatively: Butyryl-[acp] + NADP+ <=> But-2-enoyl-[acyl-carrier protein] + NADPH + H+ (R04430, EC 1.3.1.10). Catalysed by enoyl-[acyl-carrier protein] reductase I: DJ013_17635.
Step 5: Butyryl-[acp] + Malonyl-[acyl-carrier protein] => 3-Oxohexanoyl-[acp]. Butyryl-[acp] + Malonyl-[acyl-carrier protein] <=> 3-Oxohexanoyl-[acp] + CO2 + Acyl-carrier protein (R04952, EC 2.3.1.179, 2.3.1.41). Catalysed by 3-oxoacyl-[acyl-carrier-protein] synthase I: DJ013_13725, DJ013_13750; 3-oxoacyl-[acyl-carrier-protein] synthase II: DJ013_13710, fabF.
Step 6: 3-Oxohexanoyl-[acp] => (3R)-3-Hydroxyhexanoyl-[acyl-carrier protein]. (3R)-3-Hydroxyhexanoyl-[acyl-carrier protein] + NADP+ <=> 3-Oxohexanoyl-[acp] + NADPH + H+ (R04953, EC 1.1.1.100). Catalysed by 3-oxoacyl-[acyl-carrier protein] reductase: fabG, DJ013_04235, DJ013_07255, DJ013_09510, DJ013_13760, DJ013_20480, DJ013_20525.
Step 7: (3R)-3-Hydroxyhexanoyl-[acyl-carrier protein] => trans-Hex-2-enoyl-[acp]. (3R)-3-Hydroxyhexanoyl-[acyl-carrier protein] <=> trans-Hex-2-enoyl-[acp] + H2O (R04954, EC 4.2.1.59). Catalysed by 3-hydroxyacyl-[acyl-carrier-protein] dehydratase: DJ013_13685; UDP-3-O-[3-hydroxymyristoyl] N-acetylglucosamine deacetylase / 3-hydroxyacyl-[acyl-carrier-protein] dehydratase: DJ013_09825.
Step 8: trans-Hex-2-enoyl-[acp] => Hexanoyl-[acp]. Hexanoyl-[acp] + NAD+ <=> trans-Hex-2-enoyl-[acp] + NADH + H+ (R04955, EC 1.3.1.9). Catalysed by enoyl-[acyl-carrier protein] reductase I: DJ013_17635; enoyl-[acyl-carrier protein] reductase / trans-2-enoyl-CoA reductase (NAD+): DJ013_04570. Alternatively: Hexanoyl-[acp] + NADP+ <=> trans-Hex-2-enoyl-[acp] + NADPH + H+ (R04956, EC 1.3.1.10). Catalysed by enoyl-[acyl-carrier protein] reductase I: DJ013_17635.
Step 9: Hexanoyl-[acp] + Malonyl-[acyl-carrier protein] => 3-Oxooctanoyl-[acp]. Hexanoyl-[acp] + Malonyl-[acyl-carrier protein] <=> 3-Oxooctanoyl-[acp] + CO2 + Acyl-carrier protein (R04957, EC 2.3.1.179, 2.3.1.41). Catalysed by 3-oxoacyl-[acyl-carrier-protein] synthase I: DJ013_13725, DJ013_13750; 3-oxoacyl-[acyl-carrier-protein] synthase II: DJ013_13710, fabF.
Step 10: 3-Oxooctanoyl-[acp] => (3R)-3-Hydroxyoctanoyl-[acyl-carrier protein]. (3R)-3-Hydroxyoctanoyl-[acyl-carrier protein] + NADP+ <=> 3-Oxooctanoyl-[acp] + NADPH + H+ (R04536, EC 1.1.1.100). Catalysed by 3-oxoacyl-[acyl-carrier protein] reductase: fabG, DJ013_04235, DJ013_07255, DJ013_09510, DJ013_13760, DJ013_20480, DJ013_20525.
Step 11: (3R)-3-Hydroxyoctanoyl-[acyl-carrier protein] => trans-Oct-2-enoyl-[acp]. (3R)-3-Hydroxyoctanoyl-[acyl-carrier protein] <=> trans-Oct-2-enoyl-[acp] + H2O (R04537, EC 4.2.1.59). Catalysed by 3-hydroxyacyl-[acyl-carrier-protein] dehydratase: DJ013_13685; UDP-3-O-[3-hydroxymyristoyl] N-acetylglucosamine deacetylase / 3-hydroxyacyl-[acyl-carrier-protein] dehydratase: DJ013_09825.
Step 12: trans-Oct-2-enoyl-[acp] => Octanoyl-[acp]. Octanoyl-[acp] + NAD+ <=> trans-Oct-2-enoyl-[acp] + NADH + H+ (R04958, EC 1.3.1.9). Catalysed by enoyl-[acyl-carrier protein] reductase I: DJ013_17635; enoyl-[acyl-carrier protein] reductase / trans-2-enoyl-CoA reductase (NAD+): DJ013_04570. Alternatively: Octanoyl-[acp] + NADP+ <=> trans-Oct-2-enoyl-[acp] + NADPH + H+ (R04959, EC 1.3.1.10). Catalysed by enoyl-[acyl-carrier protein] reductase I: DJ013_17635.
Step 13: Octanoyl-[acp] + Malonyl-[acyl-carrier protein] => 3-Oxodecanoyl-[acp]. Octanoyl-[acp] + Malonyl-[acyl-carrier protein] <=> 3-Oxodecanoyl-[acp] + CO2 + Acyl-carrier protein (R04960, EC 2.3.1.179, 2.3.1.41). Catalysed by 3-oxoacyl-[acyl-carrier-protein] synthase I: DJ013_13725, DJ013_13750; 3-oxoacyl-[acyl-carrier-protein] synthase II: DJ013_13710, fabF.
Step 14: 3-Oxodecanoyl-[acp] => (3R)-3-Hydroxydecanoyl-[acyl-carrier protein]. (3R)-3-Hydroxydecanoyl-[acyl-carrier protein] + NADP+ <=> 3-Oxodecanoyl-[acp] + NADPH (R04534, EC 1.1.1.100). Catalysed by 3-oxoacyl-[acyl-carrier protein] reductase: fabG, DJ013_04235, DJ013_07255, DJ013_09510, DJ013_13760, DJ013_20480, DJ013_20525.
Step 15: (3R)-3-Hydroxydecanoyl-[acyl-carrier protein] => trans-Dec-2-enoyl-[acp]. (3R)-3-Hydroxydecanoyl-[acyl-carrier protein] <=> trans-Dec-2-enoyl-[acp] + H2O (R04535, EC 4.2.1.59). Catalysed by 3-hydroxyacyl-[acyl-carrier-protein] dehydratase: DJ013_13685; UDP-3-O-[3-hydroxymyristoyl] N-acetylglucosamine deacetylase / 3-hydroxyacyl-[acyl-carrier-protein] dehydratase: DJ013_09825.
Step 16: trans-Dec-2-enoyl-[acp] => Decanoyl-[acp]. Decanoyl-[acp] + NAD+ <=> trans-Dec-2-enoyl-[acp] + NADH + H+ (R04961, EC 1.3.1.9). Catalysed by enoyl-[acyl-carrier protein] reductase I: DJ013_17635; enoyl-[acyl-carrier protein] reductase / trans-2-enoyl-CoA reductase (NAD+): DJ013_04570. Alternatively: Decanoyl-[acp] + NADP+ <=> trans-Dec-2-enoyl-[acp] + NADPH + H+ (R04962, EC 1.3.1.10). Catalysed by enoyl-[acyl-carrier protein] reductase I: DJ013_17635.
Step 17: Decanoyl-[acp] + Malonyl-[acyl-carrier protein] => 3-Oxododecanoyl-[acp]. Decanoyl-[acp] + Malonyl-[acyl-carrier protein] <=> 3-Oxododecanoyl-[acp] + CO2 + Acyl-carrier protein (R04963, EC 2.3.1.179, 2.3.1.41). Catalysed by 3-oxoacyl-[acyl-carrier-protein] synthase I: DJ013_13725, DJ013_13750; 3-oxoacyl-[acyl-carrier-protein] synthase II: DJ013_13710, fabF.
Step 18: 3-Oxododecanoyl-[acp] => (3R)-3-Hydroxydodecanoyl-[acyl-carrier protein]. (3R)-3-Hydroxydodecanoyl-[acyl-carrier protein] + NADP+ <=> 3-Oxododecanoyl-[acp] + NADPH + H+ (R04964, EC 1.1.1.100). Catalysed by 3-oxoacyl-[acyl-carrier protein] reductase: fabG, DJ013_04235, DJ013_07255, DJ013_09510, DJ013_13760, DJ013_20480, DJ013_20525.
Step 19: (3R)-3-Hydroxydodecanoyl-[acyl-carrier protein] => trans-Dodec-2-enoyl-[acp]. (3R)-3-Hydroxydodecanoyl-[acyl-carrier protein] <=> trans-Dodec-2-enoyl-[acp] + H2O (R04965, EC 4.2.1.59). Catalysed by 3-hydroxyacyl-[acyl-carrier-protein] dehydratase: DJ013_13685; UDP-3-O-[3-hydroxymyristoyl] N-acetylglucosamine deacetylase / 3-hydroxyacyl-[acyl-carrier-protein] dehydratase: DJ013_09825.
Step 20: trans-Dodec-2-enoyl-[acp] => Dodecanoyl-[acyl-carrier protein]. Dodecanoyl-[acyl-carrier protein] + NAD+ <=> trans-Dodec-2-enoyl-[acp] + NADH + H+ (R04724, EC 1.3.1.9). Catalysed by enoyl-[acyl-carrier protein] reductase I: DJ013_17635; enoyl-[acyl-carrier protein] reductase / trans-2-enoyl-CoA reductase (NAD+): DJ013_04570. Alternatively: Dodecanoyl-[acyl-carrier protein] + NADP+ <=> trans-Dodec-2-enoyl-[acp] + NADPH + H+ (R04725, EC 1.3.1.10). Catalysed by enoyl-[acyl-carrier protein] reductase I: DJ013_17635.
Step 21: Dodecanoyl-[acyl-carrier protein] + Malonyl-[acyl-carrier protein] => 3-Oxotetradecanoyl-[acp]. Dodecanoyl-[acyl-carrier protein] + Malonyl-[acyl-carrier protein] <=> 3-Oxotetradecanoyl-[acp] + CO2 + Acyl-carrier protein (R04726, EC 2.3.1.179, 2.3.1.41). Catalysed by 3-oxoacyl-[acyl-carrier-protein] synthase I: DJ013_13725, DJ013_13750; 3-oxoacyl-[acyl-carrier-protein] synthase II: DJ013_13710, fabF.
Step 22: 3-Oxotetradecanoyl-[acp] => (3R)-3-Hydroxytetradecanoyl-[acyl-carrier protein]. (3R)-3-Hydroxytetradecanoyl-[acyl-carrier protein] + NADP+ <=> 3-Oxotetradecanoyl-[acp] + NADPH + H+ (R04566, EC 1.1.1.100). Catalysed by 3-oxoacyl-[acyl-carrier protein] reductase: fabG, DJ013_04235, DJ013_07255, DJ013_09510, DJ013_13760, DJ013_20480, DJ013_20525.
Step 23: (3R)-3-Hydroxytetradecanoyl-[acyl-carrier protein] => trans-Tetradec-2-enoyl-[acp]. (3R)-3-Hydroxytetradecanoyl-[acyl-carrier protein] <=> trans-Tetradec-2-enoyl-[acp] + H2O (R04568, EC 4.2.1.59). Catalysed by 3-hydroxyacyl-[acyl-carrier-protein] dehydratase: DJ013_13685; UDP-3-O-[3-hydroxymyristoyl] N-acetylglucosamine deacetylase / 3-hydroxyacyl-[acyl-carrier-protein] dehydratase: DJ013_09825.
Step 24: trans-Tetradec-2-enoyl-[acp] => Tetradecanoyl-[acp]. Tetradecanoyl-[acp] + NAD+ <=> trans-Tetradec-2-enoyl-[acp] + NADH + H+ (R04966, EC 1.3.1.9). Catalysed by enoyl-[acyl-carrier protein] reductase I: DJ013_17635; enoyl-[acyl-carrier protein] reductase / trans-2-enoyl-CoA reductase (NAD+): DJ013_04570. Alternatively: Tetradecanoyl-[acp] + NADP+ <=> trans-Tetradec-2-enoyl-[acp] + NADPH + H+ (R04967, EC 1.3.1.10). Catalysed by enoyl-[acyl-carrier protein] reductase I: DJ013_17635.
Step 25: Tetradecanoyl-[acp] + Malonyl-[acyl-carrier protein] => 3-Oxohexadecanoyl-[acp]. Tetradecanoyl-[acp] + Malonyl-[acyl-carrier protein] <=> 3-Oxohexadecanoyl-[acp] + CO2 + Acyl-carrier protein (R04968, EC 2.3.1.179, 2.3.1.41). Catalysed by 3-oxoacyl-[acyl-carrier-protein] synthase I: DJ013_13725, DJ013_13750; 3-oxoacyl-[acyl-carrier-protein] synthase II: DJ013_13710, fabF.
Step 26: 3-Oxohexadecanoyl-[acp] => (3R)-3-Hydroxypalmitoyl-[acyl-carrier protein]. (3R)-3-Hydroxypalmitoyl-[acyl-carrier protein] + NADP+ <=> 3-Oxohexadecanoyl-[acp] + NADPH + H+ (R04543, EC 1.1.1.100). Catalysed by 3-oxoacyl-[acyl-carrier protein] reductase: fabG, DJ013_04235, DJ013_07255, DJ013_09510, DJ013_13760, DJ013_20480, DJ013_20525.
Step 27: (3R)-3-Hydroxypalmitoyl-[acyl-carrier protein] => trans-Hexadec-2-enoyl-[acp]. (3R)-3-Hydroxypalmitoyl-[acyl-carrier protein] <=> trans-Hexadec-2-enoyl-[acp] + H2O (R04544, EC 4.2.1.59). Catalysed by 3-hydroxyacyl-[acyl-carrier-protein] dehydratase: DJ013_13685; UDP-3-O-[3-hydroxymyristoyl] N-acetylglucosamine deacetylase / 3-hydroxyacyl-[acyl-carrier-protein] dehydratase: DJ013_09825.
Step 28: trans-Hexadec-2-enoyl-[acp] => Hexadecanoyl-[acp]. Hexadecanoyl-[acp] + NAD+ <=> trans-Hexadec-2-enoyl-[acp] + NADH + H+ (R04969, EC 1.3.1.9). Catalysed by enoyl-[acyl-carrier protein] reductase I: DJ013_17635; enoyl-[acyl-carrier protein] reductase / trans-2-enoyl-CoA reductase (NAD+): DJ013_04570. Alternatively: Hexadecanoyl-[acp] + NADP+ <=> trans-Hexadec-2-enoyl-[acp] + NADPH + H+ (R04970, EC 1.3.1.10). Catalysed by enoyl-[acyl-carrier protein] reductase I: DJ013_17635.

Fatty acid biosynthesis, initiation (module M00082, complete in this genome):
Step 1: Acetyl-CoA => Malonyl-CoA. ATP + Acetyl-CoA + HCO3- <=> ADP + Orthophosphate + Malonyl-CoA (R00742, EC 6.4.1.2). Catalysed by acetyl-CoA carboxylase, biotin carboxylase subunit: accC (DJ013_13950); acetyl-CoA carboxylase carboxyl transferase subunit alpha: DJ013_10975; acetyl-CoA carboxylase carboxyl transferase subunit beta: DJ013_16885; acetyl-CoA carboxylase biotin carboxyl carrier protein: accB (DJ013_13955).
Step 2: Malonyl-CoA => Malonyl-[acyl-carrier protein]. Malonyl-CoA + Acyl-carrier protein <=> CoA + Malonyl-[acyl-carrier protein] (R01626, EC 2.3.1.39). Catalysed by [acyl-carrier-protein] S-malonyltransferase: fabD (DJ013_19410).
Step 3: From the substrate of step 1: Acetyl-CoA => Acetyl-[acyl-carrier protein]. Reaction R01624. No gene is listed for this step.
Step 4: Acetyl-[acyl-carrier protein] + Malonyl-[acyl-carrier protein] => Acetoacetyl-[acp]. Reaction R04355 (DJ013_13725, DJ013_13750, DJ013_13710, fabF), as in step 1 of module M00083.
- Alternative to steps 3-4: Acetyl-CoA + Malonyl-[acyl-carrier protein] => Acetoacetyl-[acp]. Acetyl-CoA + Malonyl-[acyl-carrier protein] <=> Acetoacetyl-[acp] + CoA + CO2 (R10707, EC 2.3.1.180). Catalysed by 3-oxoacyl-[acyl-carrier-protein] synthase III: DJ013_13965, DJ013_14915, DJ013_17485, DJ013_17490.

beta-Oxidation (module M00087, partly present):
Step 1: Palmitoyl-CoA => trans-Hexadec-2-enoyl-CoA. Palmitoyl-CoA + FAD <=> trans-Hexadec-2-enoyl-CoA + FADH2 (R01279, EC 1.3.3.6, 1.3.8.7). Catalysed by acyl-CoA oxidase: DJ013_21460; acyl-CoA dehydrogenase: DJ013_12825.
Step 2: trans-Hexadec-2-enoyl-CoA <=> (S)-3-Hydroxyhexadecanoyl-CoA. Reaction R04738. No gene is listed for this step.
Step 3: (S)-3-Hydroxyhexadecanoyl-CoA <=> 3-Oxopalmitoyl-CoA. (S)-3-Hydroxyhexadecanoyl-CoA + NAD+ <=> 3-Oxopalmitoyl-CoA + NADH + H+ (R04737, EC 1.1.1.35). Catalysed by 3-hydroxyacyl-CoA dehydrogenase: DJ013_15470.
Step 4: 3-Oxopalmitoyl-CoA <=> Tetradecanoyl-CoA + Acetyl-CoA. Tetradecanoyl-CoA + Acetyl-CoA <=> CoA + 3-Oxopalmitoyl-CoA (R03991, EC 2.3.1.16). Catalysed by acetyl-CoA acyltransferase: DJ013_15475.
Step 5: Tetradecanoyl-CoA => trans-Tetradec-2-enoyl-CoA. Tetradecanoyl-CoA + FAD <=> trans-Tetradec-2-enoyl-CoA + FADH2 (R03990, EC 1.3.3.6, 1.3.8.7). Catalysed by acyl-CoA oxidase: DJ013_21460; acyl-CoA dehydrogenase: DJ013_12825.
Step 6: trans-Tetradec-2-enoyl-CoA <=> (S)-3-Hydroxytetradecanoyl-CoA. Reaction R04740. No gene is listed for this step.
Step 7: (S)-3-Hydroxytetradecanoyl-CoA <=> 3-Oxotetradecanoyl-CoA. (S)-3-Hydroxytetradecanoyl-CoA + NAD+ <=> 3-Oxotetradecanoyl-CoA + NADH (R04739, EC 1.1.1.35). Catalysed by 3-hydroxyacyl-CoA dehydrogenase: DJ013_15470.
Step 8: 3-Oxotetradecanoyl-CoA <=> Lauroyl-CoA + Acetyl-CoA. Lauroyl-CoA + Acetyl-CoA <=> CoA + 3-Oxotetradecanoyl-CoA (R03858, EC 2.3.1.16). Catalysed by acetyl-CoA acyltransferase: DJ013_15475.
Step 9: Lauroyl-CoA => 2-trans-Dodecenoyl-CoA. Lauroyl-CoA + FAD <=> 2-trans-Dodecenoyl-CoA + FADH2 (R03857, EC 1.3.3.6, 1.3.8.7). Catalysed by acyl-CoA oxidase: DJ013_21460; acyl-CoA dehydrogenase: DJ013_12825.
Step 10: 2-trans-Dodecenoyl-CoA <=> (S)-3-Hydroxydodecanoyl-CoA. Reaction R04170. No gene is listed for this step.
Step 11: (S)-3-Hydroxydodecanoyl-CoA <=> 3-Oxododecanoyl-CoA. (S)-3-Hydroxydodecanoyl-CoA + NAD+ <=> 3-Oxododecanoyl-CoA + NADH + H+ (R04741, EC 1.1.1.35). Catalysed by 3-hydroxyacyl-CoA dehydrogenase: DJ013_15470.
Step 12: 3-Oxododecanoyl-CoA <=> Decanoyl-CoA + Acetyl-CoA. Decanoyl-CoA + Acetyl-CoA <=> CoA + 3-Oxododecanoyl-CoA (R04742, EC 2.3.1.16). Catalysed by acetyl-CoA acyltransferase: DJ013_15475.
Step 13: Decanoyl-CoA => trans-Dec-2-enoyl-CoA. Decanoyl-CoA + FAD <=> trans-Dec-2-enoyl-CoA + FADH2 (R04754, EC 1.3.3.6, 1.3.8.7). Catalysed by acyl-CoA oxidase: DJ013_21460; acyl-CoA dehydrogenase: DJ013_12825.
Step 14: trans-Dec-2-enoyl-CoA <=> (S)-Hydroxydecanoyl-CoA. Reaction R04744. No gene is listed for this step.
Step 15: (S)-Hydroxydecanoyl-CoA <=> 3-Oxodecanoyl-CoA. (S)-Hydroxydecanoyl-CoA + NAD+ <=> 3-Oxodecanoyl-CoA + NADH + H+ (R04743, EC 1.1.1.35). Catalysed by 3-hydroxyacyl-CoA dehydrogenase: DJ013_15470.
Step 16: 3-Oxodecanoyl-CoA <=> Octanoyl-CoA + Acetyl-CoA. Octanoyl-CoA + Acetyl-CoA <=> CoA + 3-Oxodecanoyl-CoA (R03778, EC 2.3.1.16). Catalysed by acetyl-CoA acyltransferase: DJ013_15475.
Step 17: Octanoyl-CoA => trans-Oct-2-enoyl-CoA. Octanoyl-CoA + FAD <=> trans-Oct-2-enoyl-CoA + FADH2 (R03777, EC 1.3.3.6, 1.3.8.7). Catalysed by acyl-CoA oxidase: DJ013_21460; acyl-CoA dehydrogenase: DJ013_12825.
Step 18: trans-Oct-2-enoyl-CoA <=> (S)-3-Hydroxyoctanoyl-CoA. Reaction R04746. No gene is listed for this step.
Step 19: (S)-3-Hydroxyoctanoyl-CoA <=> 3-Oxooctanoyl-CoA. (S)-3-Hydroxyoctanoyl-CoA + NAD+ <=> 3-Oxooctanoyl-CoA + NADH + H+ (R04745, EC 1.1.1.35). Catalysed by 3-hydroxyacyl-CoA dehydrogenase: DJ013_15470.
Step 20: 3-Oxooctanoyl-CoA <=> Hexanoyl-CoA + Acetyl-CoA. Hexanoyl-CoA + Acetyl-CoA <=> CoA + 3-Oxooctanoyl-CoA (R04747, EC 2.3.1.16). Catalysed by acetyl-CoA acyltransferase: DJ013_15475.
Step 21: Hexanoyl-CoA => trans-Hex-2-enoyl-CoA. Hexanoyl-CoA + FAD <=> trans-Hex-2-enoyl-CoA + FADH2 (R04751, EC 1.3.3.6, 1.3.8.7). Catalysed by acyl-CoA oxidase: DJ013_21460; acyl-CoA dehydrogenase: DJ013_12825.
Step 22: trans-Hex-2-enoyl-CoA <=> (S)-Hydroxyhexanoyl-CoA. Reaction R04749. No gene is listed for this step.
Step 23: (S)-Hydroxyhexanoyl-CoA <=> 3-Oxohexanoyl-CoA. (S)-Hydroxyhexanoyl-CoA + NAD+ <=> 3-Oxohexanoyl-CoA + NADH + H+ (R04748, EC 1.1.1.35). Catalysed by 3-hydroxyacyl-CoA dehydrogenase: DJ013_15470.
Step 24: 3-Oxohexanoyl-CoA <=> Butanoyl-CoA + Acetyl-CoA. Acetyl-CoA + Butanoyl-CoA <=> CoA + 3-Oxohexanoyl-CoA (R01177, EC 2.3.1.16, 2.3.1.9). Catalysed by acetyl-CoA C-acetyltransferase: DJ013_06700, DJ013_07880; acetyl-CoA acyltransferase: DJ013_15475.
Step 25: Butanoyl-CoA <=> Crotonoyl-CoA. Butanoyl-CoA + FAD <=> FADH2 + Crotonoyl-CoA (R01175, EC 1.3.3.6, 1.3.8.7). Catalysed by acyl-CoA oxidase: DJ013_21460; acyl-CoA dehydrogenase: DJ013_12825.
Step 26: Crotonoyl-CoA <=> (S)-3-Hydroxybutanoyl-CoA. Reaction R03026. No gene is listed for this step.
Step 27: (S)-3-Hydroxybutanoyl-CoA <=> Acetoacetyl-CoA. (S)-3-Hydroxybutanoyl-CoA + NAD+ <=> Acetoacetyl-CoA + NADH + H+ (R01975, EC 1.1.1.35). Catalysed by 3-hydroxyacyl-CoA dehydrogenase: DJ013_15470.
Step 28: Acetoacetyl-CoA <=> Acetyl-CoA. 2 Acetyl-CoA <=> CoA + Acetoacetyl-CoA (R00238, EC 2.3.1.16, 2.3.1.9). Catalysed by acetyl-CoA C-acetyltransferase: DJ013_06700, DJ013_07880; acetyl-CoA acyltransferase: DJ013_15475.

Further reactions:
- (6Z,9Z,12Z,15Z,18Z,21Z)-Tetracosahexaenoyl-CoA => (2E,6Z,9Z,12Z,15Z,18Z,21Z)-Tetracosaheptaenoyl-CoA. (6Z,9Z,12Z,15Z,18Z,21Z)-Tetracosahexaenoyl-CoA + Oxygen <=> (2E,6Z,9Z,12Z,15Z,18Z,21Z)-Tetracosaheptaenoyl-CoA + Hydrogen peroxide (R07934, EC 1.3.3.6). Catalysed by acyl-CoA oxidase: DJ013_21460.
- (6Z,9Z,12Z,15Z,18Z)-Tetracosapentaenoyl-CoA => (2E,6Z,9Z,12Z,15Z,18Z)-Tetracosahexaenoyl-CoA. (6Z,9Z,12Z,15Z,18Z)-Tetracosapentaenoyl-CoA + Oxygen <=> (2E,6Z,9Z,12Z,15Z,18Z)-Tetracosahexaenoyl-CoA + Hydrogen peroxide (R07950, EC 1.3.3.6). Catalysed by acyl-CoA oxidase: DJ013_21460.
- Hexadecanoic acid => Palmitoyl-CoA. ATP + Hexadecanoic acid + CoA <=> AMP + Palmitoyl-CoA + Diphosphate (R01280, EC 6.2.1.3). Catalysed by long-chain-fatty-acid---CoA ligase: DJ013_07885, DJ013_14835, DJ013_14925, DJ013_19585.
- Hexadecanoyl-[acp] => 3-Oxostearoyl-[acp]. Hexadecanoyl-[acp] + Malonyl-[acyl-carrier protein] <=> 3-Oxostearoyl-[acp] + Acyl-carrier protein + CO2 (R07762, EC 2.3.1.179, 2.3.1.41). Catalysed by 3-oxoacyl-[acyl-carrier-protein] synthase I: DJ013_13725, DJ013_13750; 3-oxoacyl-[acyl-carrier-protein] synthase II: DJ013_13710, fabF.
- 3-Oxostearoyl-[acp] => (3R)-3-Hydroxyoctadecanoyl-[acyl-carrier protein]. 3-Oxostearoyl-[acp] + NADPH + H+ <=> (3R)-3-Hydroxyoctadecanoyl-[acyl-carrier protein] + NADP+ (R07763, EC 1.1.1.100). Catalysed by 3-oxoacyl-[acyl-carrier protein] reductase: fabG, DJ013_04235, DJ013_07255, DJ013_09510, DJ013_13760, DJ013_20480, DJ013_20525.
- (3R)-3-Hydroxyoctadecanoyl-[acyl-carrier protein] => (2E)-Octadecenoyl-[acp]. (3R)-3-Hydroxyoctadecanoyl-[acyl-carrier protein] <=> (2E)-Octadecenoyl-[acp] + H2O (R07764, EC 2.3.1.-, 4.2.1.-). Catalysed by 3-hydroxyacyl-[acyl-carrier-protein] dehydratase: DJ013_13685.
- (2E)-Octadecenoyl-[acp] => Octadecanoyl-[acyl-carrier protein]. (2E)-Octadecenoyl-[acp] + NADH + H+ <=> Octadecanoyl-[acyl-carrier protein] + NAD+ (R07765, EC 1.3.1.9). Catalysed by enoyl-[acyl-carrier protein] reductase I: DJ013_17635.
- Links Octadecanoyl-[acyl-carrier protein] and Oleoyl-[acyl-carrier protein]. Octadecanoyl-[acyl-carrier protein] + 2 Reduced ferredoxin + Oxygen + 2 H+ <=> Oleoyl-[acyl-carrier protein] + 2 Oxidized ferredoxin + 2 H2O (R03370, EC 1.14.19.2). Catalysed by acyl-[acyl-carrier protein] desaturase: DJ013_21815.
- Links Stearoyl-CoA and Oleoyl-CoA. Stearoyl-CoA + 2 Ferrocytochrome b5 + Oxygen + 2 H+ <=> Oleoyl-CoA + 2 Ferricytochrome b5 + 2 H2O (R02222, EC 1.14.19.1). Catalysed by stearoyl-CoA desaturase (Delta-9 desaturase): DJ013_01965, DJ013_20650.

Modules complete in this genome:
- beta-Oxidation, acyl-CoA synthesis (M00086)
- Fatty acid biosynthesis, initiation (M00082)
- Fatty acid biosynthesis, elongation (M00083)
